AGORA2 Clostridium hathewayi DSM 13479: Starch and sucrose metabolism
Organism: Clostridium hathewayi DSM 13479
28 reactions and 45 genes.

reaction | equation | compartment | EC | gene rule | PMID
AMY1e: Alpha-Amylase, Extracellular (Strch1 -> Strch2) | 8 Water + starch, structure 1 (1,6-{7[1,4-Glc], 4[1,4-Glc]}) => 8 D-glucose + starch, structure 2 (1,6-{2[1,4-Glc], [1,4-Glc]}) | extracellular space | - | - | -
O16G2e: Oligo-1, 6-Glucosidase (Strch2 ->Strch3), Extracellular | Water + starch, structure 2 (1,6-{2[1,4-Glc], [1,4-Glc]}) => D-glucose + Maltose | extracellular space | - | - | -
BGLA: 1,4-beta-D-Glucan glucohydrolase | cellobiose + Water => 2 D-glucose | cytosol | 3.2.1.21 | (g.26553.CDS.3784 or g.26553.CDS.2719 or g.26553.CDS.761 or g.26553.CDS.1971 or g.26553.CDS.1225 or g.26553.CDS.394 or g.26553.CDS.1596 or g.26553.CDS.874 or g.26553.CDS.2570 or g.26553.CDS.3720) or (g.26553.CDS.953 or g.26553.CDS.5933 or g.26553.CDS.206) | -
MADGBG: beta-glucosidase (methyl-alpha-D-glucoside) | Water + alpha-Methyl-D-glucoside <=> D-glucose + methanol | cytosol | 3.2.1.21 | g.26553.CDS.2719 or g.26553.CDS.761 or g.26553.CDS.1971 or g.26553.CDS.3784 or g.26553.CDS.874 or g.26553.CDS.2570 or g.26553.CDS.3720 or g.26553.CDS.394 or g.26553.CDS.1225 or g.26553.CDS.1596 | -
MBDGBG: beta-glucosidase | Water + beta-Methylglucoside <=> D-glucose + methanol | cytosol | 3.2.1.21 | g.26553.CDS.3784 or g.26553.CDS.761 or g.26553.CDS.2719 or g.26553.CDS.1971 or g.26553.CDS.1225 or g.26553.CDS.394 or g.26553.CDS.1596 or g.26553.CDS.874 or g.26553.CDS.2570 or g.26553.CDS.3720 | -
MLTP4: Maltose phosphorylase | Maltose + hydrogenphosphate <=> beta D-Glucose 1-phosphate + D-glucose | cytosol | 2.4.1.8 | (g.26553.CDS.1078 or g.26553.CDS.4345 or g.26553.CDS.5626) and (g.26553.CDS.5626 or g.26553.CDS.4345 or g.26553.CDS.1078) | -
TREGLUDR2: alpha,alpha-Trehalose:orthophosphate beta-D-glucosyltransferase | hydrogenphosphate + Trehalose <=> beta D-Glucose 1-phosphate + D-glucose | cytosol | 2.4.1.64 | (g.26553.CDS.1078 or g.26553.CDS.4345 or g.26553.CDS.5626) and (g.26553.CDS.5626 or g.26553.CDS.4345 or g.26553.CDS.1078) | -
DEXTRINASE: Maltodextrin glucosidase (dextrin) | Dextrin + 5 Water => 6 D-glucose | cytosol | 3.2.1.20 | g.26553.CDS.1129 or g.26553.CDS.1640 | -
FFSD: beta-fructofuranosidase | Water + Sucrose 6-phosphate => D-Fructose + D-Glucose 6-phosphate | cytosol | 3.2.1.26 | g.26553.CDS.5539 or g.26553.CDS.1478 | -
GLCS1: glycogen synthase (ADPGlc) | ADP alpha-D-glucoside(2-) => ADP + Glycogen + proton | cytosol | 2.4.1.21 | g.26553.CDS.1418 | -
GLCP: glycogen phosphorylase | Glycogen + hydrogenphosphate => D-Glucose 1-phosphate | cytosol | - | g.26553.CDS.2980 or g.26553.CDS.1670 | -
G16BPS: 3 phospho D glyceroyl phosphate alpha D glucose 1 phosphate 6 phosphotransferase | 3-Phospho-D-glyceroyl phosphate + D-Glucose 1-phosphate <=> 3-Phospho-D-glycerate + Alpha-D-Glucose 1,6-bisphosphate | cytosol | - | g.26553.CDS.3586 or g.26553.CDS.2177 or g.26553.CDS.2831 or g.26553.CDS.4737 | -
G1PCT: Glucose-1-phosphate cytidylyltransferase (EC 2.7.7.33) | CTP + D-Glucose 1-phosphate + proton <=> CDPglucose + Diphosphate | cytosol | 2.7.7.33 | g.26553.CDS.1849 | -
ISOMALT: Isomaltose 6-alpha-D-glucanohydrolase | Water + Isomaltose, Brachiose => 2 D-glucose | cytosol | 3.2.1.10 | g.26553.CDS.1640 or g.26553.CDS.1129 | -
MALT6PH: maltose-6-phosphate hydrolase | Water + Maltose 6-phosphate => D-Glucose 6-phosphate + D-glucose | cytosol | 3.2.1.122 | g.26553.CDS.4980 | -
MTI: maltose trehalose isomerase | Trehalose <=> Maltose | cytosol | 5.4.99.16 | g.26553.CDS.3751 | -
AMALT1: Amylomaltase (maltotriose) | Maltose + maltotriose => D-glucose + Maltotetraose | cytosol | 2.4.1.25 | g.26553.CDS.877 | -
AMALT2: Amylomaltase (maltotetraose) | Maltose + Maltotetraose => D-glucose + maltopentaose | cytosol | 2.4.1.25 | g.26553.CDS.877 | -
AMALT3: Amylomaltase (maltopentaose) | Maltose + maltopentaose => D-glucose + Maltohexaose | cytosol | 2.4.1.25 | g.26553.CDS.877 | -
AMALT4: Amylomaltase (maltohexaose) | Maltose + Maltohexaose => D-glucose + maltoheptaose | cytosol | 2.4.1.25 | g.26553.CDS.877 | -
MLTG5: Maltodextrin glucosidase (maltoheptaose) | Water + maltoheptaose => D-glucose + Maltohexaose | cytosol | 3.2.1.1 | g.26553.CDS.1129 or g.26553.CDS.1640 | -
MLTG4: Maltodextrin glucosidase (maltohexaose) | Water + Maltohexaose => D-glucose + maltopentaose | cytosol | 3.2.1.1 | g.26553.CDS.1640 or g.26553.CDS.1129 | -
MLTG3: Maltodextrin glucosidase (maltopentaose) | Water + maltopentaose => D-glucose + Maltotetraose | cytosol | 3.2.1.1 | g.26553.CDS.1640 or g.26553.CDS.1129 | -
MLTG2: Maltodextrin glucosidase (maltotetraose) | Water + Maltotetraose => D-glucose + maltotriose | cytosol | 3.2.1.1 | g.26553.CDS.1129 or g.26553.CDS.1640 | -
MLTG1: Maltodextrin Glucosidase (Maltotriose) | Water + maltotriose => D-glucose + Maltose | cytosol | 3.2.1.20 | g.26553.CDS.1129 or g.26553.CDS.1640 | -
MALT: Alpha-Glucosidase | Water + Maltose => 2 D-glucose | cytosol | 3.2.1.20 | (g.26553.CDS.1129 or g.26553.CDS.1640) or (g.26553.CDS.1506 or g.26553.CDS.5684) or (g.26553.CDS.1327 or g.26553.CDS.2940) or (g.26553.CDS.578 or g.26553.CDS.3030 or g.26553.CDS.250 or g.26553.CDS.967 or g.26553.CDS.3622) | -
TRE6PH: trehalose-6-phosphate hydrolase | Water + alpha,alpha-Trehalose 6-phosphate => D-Glucose 6-phosphate + D-glucose | cytosol | 3.2.1.93 | g.26553.CDS.5785 or g.26553.CDS.4317 or g.26553.CDS.4243 | -
TREH: Alpha, Alpha-Trehalase | Water + Trehalose => 2 D-glucose | cytosol | 3.2.1.28 | g.26553.CDS.3984 or g.26553.CDS.4713 | -